Path2Models BMID000000141676: Sulfur metabolism
Organism: Pasteurella multocida (strain Pm70)
5 reactions and 4 genes.
The model assigns no subsystems; reactions are grouped by the KEGG pathway of their KEGG reaction, so a group may be only a fragment of its pathway. Arrows are two-way because the pipeline did not curate directions.

1. O3-acetyl-L-serine:hydrogen-sulfide 2-amino-2-carboxyethyltransferase (MNXR30965_i), EC 2.5.1.47, 2.5.1.49, 2.5.1.65, 4.2.99.8
   acetate + L-cysteine zwitterion <=> O-acetyl-L-serine zwitterion + hydrogen sulfide  (intracellular)
   Genes: PM1693

2. acetyl-CoA:L-serine O-acetyltransferase (MNXR4808_i), EC 2.3.1.30
   CoA + O-acetyl-L-serine zwitterion <=> acetyl-CoA(4-) + L-serine  (intracellular)
   Genes: PM1430

3. O4-succinyl-L-homoserine:hydrogen sulfide S-(3-amino-3-carboxypropyl)transferase (MNXR32404_i), EC 2.5.1.-, 2.5.1.48, 4.2.99.9
   O-succinyl-L-homoserinate(1-) + hydrogen sulfide <=> homocysteine zwitterion + succinate(2-)  (intracellular)
   Genes: PM0995

4. 3'-Phospho-5'-adenylyl sulfate 3'-phosphohydrolase (MNXR966_i), EC 3.1.3.7
   H2O + 3'-phosphoadenosine-5'-phosphosulfate <=> adenosine 5'-phosphosulfate + phosphate  (intracellular)
   Genes: PM1548

5. ATP:adenylylsulfate 3'-phosphotransferase (MNXR513_i), EC 2.7.1.25
   H(+) + 3'-phosphoadenosine-5'-phosphosulfate + ADP <=> adenosine 5'-phosphosulfate + ATP  (intracellular)
   Genes: PM1548

Genes: PM0995, PM1693, PM1430, PM1548